EMBL GEMs Veillonella montpellierensis DSM 17217: Purine and Pyrimidine Biosynthesis
Organism: Veillonella montpellierensis DSM 17217
22 reactions and 22 genes.
The model file names no subsystems; reactions are grouped by the subsystem or pathway that their identifiers have in BiGG, VMH, KEGG or MetaCyc, so a group may be only a fragment of its pathway.

reaction | equation | compartment | EC | gene rule | PMID
AIRC3: Phosphoribosylaminoimidazole carboxylase (mutase rxn) | 5-amino-1-(5-phospho-D-ribosyl)imidazole-4-carboxylate <=> 5-phosphoribosyl-5-carboxyaminoimidazole | cytosol | 5.4.99.18 | WP_028257688.1 | -
ASPCT: Aspartate carbamoyltransferase | L-Aspartate + Carbamoyl phosphate => N-Carbamoyl-L-aspartate + H+ + Phosphate | cytosol | 2.1.3.2 | WP_028257839.1 | -
DHORTS: Dihydroorotase | (S)-Dihydroorotate + H2O <=> N-Carbamoyl-L-aspartate + H+ | cytosol | 3.5.2.3 | WP_028257840.1 | -
CTPS2: CTP synthase (glutamine) | ATP + L-Glutamine + H2O + UTP => ADP + CTP + L-Glutamate + 2 H+ + Phosphate | cytosol | 6.3.4.2 | WP_028258130.1 | -
DHORD5: Dihydroorotic acid (menaquinone-8) | (S)-Dihydroorotate + Menaquinone 8 => Menaquinol 8 + Orotate | cytosol | - | WP_028257843.1 and WP_028257844.1 | -
ORPT: Orotate phosphoribosyltransferase | Orotidine 5'-phosphate + Diphosphate <=> Orotate + 5-Phospho-alpha-D-ribose 1-diphosphate | cytosol | 2.4.2.10 | WP_028257218.1 | -
GLUPRT: Glutamine phosphoribosyldiphosphate amidotransferase | L-Glutamine + H2O + 5-Phospho-alpha-D-ribose 1-diphosphate => L-Glutamate + Diphosphate + 5-Phospho-beta-D-ribosylamine | cytosol | 2.4.2.14 | WP_028257798.1 | -
PRAGSr: Phosphoribosylglycinamide synthase | ATP + Glycine + 5-Phospho-beta-D-ribosylamine <=> ADP + N1-(5-Phospho-D-ribosyl)glycinamide + H+ + Phosphate | cytosol | 6.3.4.13 | WP_028257802.1 | -
GARFT: Phosphoribosylglycinamide formyltransferase | 10-Formyltetrahydrofolate + N1-(5-Phospho-D-ribosyl)glycinamide <=> N2-Formyl-N1-(5-phospho-D-ribosyl)glycinamide + H+ + 5,6,7,8-Tetrahydrofolate | cytosol | 2.1.2.2 | WP_038113662.1 | -
PRFGS: Phosphoribosylformylglycinamidine synthase | ATP + N2-Formyl-N1-(5-phospho-D-ribosyl)glycinamide + L-Glutamine + H2O => ADP + 2-(Formamido)-N1-(5-phospho-D-ribosyl)acetamidine + L-Glutamate + H+ + Phosphate | cytosol | 6.3.5.3 | WP_028257794.1 | -
PRAIS: Phosphoribosylaminoimidazole synthase | ATP + 2-(Formamido)-N1-(5-phospho-D-ribosyl)acetamidine => ADP + 5-amino-1-(5-phospho-D-ribosyl)imidazole + 2 H+ + Phosphate | cytosol | 6.3.3.1 | WP_028257799.1 | -
AIRC2: Phosphoribosylaminoimidazole carboxylase | 5-amino-1-(5-phospho-D-ribosyl)imidazole + ATP + Bicarbonate => 5-phosphoribosyl-5-carboxyaminoimidazole + ADP + H+ + Phosphate | cytosol | 6.3.4.18 | WP_028257688.1 | -
AICART: Phosphoribosylaminoimidazolecarboxamide formyltransferase | 10-Formyltetrahydrofolate + 5-Amino-1-(5-Phospho-D-ribosyl)imidazole-4-carboxamide <=> 5-Formamido-1-(5-phospho-D-ribosyl)imidazole-4-carboxamide + 5,6,7,8-Tetrahydrofolate | cytosol | 2.1.2.3 | WP_028257801.1 | -
OMPDC: Orotidine-5'-phosphate decarboxylase | H+ + Orotidine 5'-phosphate => CO2 + UMP | cytosol | 4.1.1.23 | WP_028257217.1 | -
PRASCSi: Phosphoribosylaminoimidazolesuccinocarboxamide synthase | 5-amino-1-(5-phospho-D-ribosyl)imidazole-4-carboxylate + L-Aspartate + ATP => (S)-2-[5-Amino-1-(5-phospho-D-ribosyl)imidazole-4-carboxamido]succinate + ADP + H+ + Phosphate | cytosol | 6.3.2.6 | WP_028257471.1 | -
ADSL2r: Adenylosuccinate lyase | (S)-2-[5-Amino-1-(5-phospho-D-ribosyl)imidazole-4-carboxamido]succinate <=> 5-Amino-1-(5-Phospho-D-ribosyl)imidazole-4-carboxamide + Fumarate | cytosol | 4.3.2.2 | WP_028257547.1 | -
ADSL1r: Adenylsuccinate lyase | N6-(1,2-Dicarboxyethyl)-AMP <=> AMP + Fumarate | cytosol | 4.3.2.2 | WP_028257547.1 | -
ADSS: Adenylosuccinate synthase | L-Aspartate + GTP + IMP => N6-(1,2-Dicarboxyethyl)-AMP + GDP + 2 H+ + Phosphate | cytosol | 6.3.4.4 | WP_028257543.1 | -
GK2: Guanylate kinase  GMPdATP | DATP + GMP <=> DADP + GDP | cytosol | 2.7.4.8 | WP_028257468.1 | -
GMPR: GMP reductase | GMP + 2 H+ + NADPH => IMP + NADP+ + Ammonium | cytosol | 1.7.1.7 | WP_028257228.1 | -
IMPD: IMP dehydrogenase | H2O + IMP + NAD+ => H+ + NADH + Xanthosine 5'-phosphate | cytosol | 1.1.1.205 | WP_028257162.1 or WP_028257263.1 | -
GMPS2: GMP synthase | ATP + L-Glutamine + H2O + Xanthosine 5'-phosphate => AMP + L-Glutamate + GMP + 2 H+ + Diphosphate | cytosol | 6.3.5.2 | WP_028258093.1 | -